AGORA2 Streptococcus agalactiae FSL C1 494: Pyrimidine synthesis
Organism: Streptococcus agalactiae FSL C1 494
22 reactions and 21 genes.

1. Carbamoyl-Phosphate Synthase (Glutamine-Hydrolysing) (CBPS), EC 6.3.5.5
   2 ATP + L-glutamine + H2O + Bicarbonate → 2 ADP + Carbamoyl phosphate + L-glutamate + 2 H+ + phosphate  (cytosol)
   Genes: 1154783.3.1668_4.peg or 1154783.3.1669_1.peg or 1154783.3.17_4.peg or 1154783.3.18_1.peg

2. aspartate carbamoyltransferase (ASPCT), EC 2.1.3.2
   L-aspartate + Carbamoyl phosphate → N-Carbamoyl-L-aspartate + H+ + phosphate  (cytosol)
   Genes: 1154783.3.1667_5.peg

3. Dihydroorotase (DHORTS), EC 3.5.2.3
   (S)-dihydroorotate + H2O ⇌ N-Carbamoyl-L-aspartate + H+  (cytosol)
   Genes: 1154783.3.1050_6.peg or 1154783.3.1666_6.peg or 1154783.3.1688_6.peg

4. CTP Synthase (Glutamine) (CTPS2), EC 6.3.4.2
   ATP + L-glutamine + H2O + UTP → ADP + CTP + L-glutamate + 2 H+ + phosphate  (cytosol)
   Genes: 1154783.3.1796_19.peg

5. Fumarate dependent DHORD (DHORDfum), EC 1.3.98.1
   (S)-dihydroorotate + Fumarate → Orotate + Succinate  (cytosol)
   Genes: 1154783.3.379_9.peg

6. Orotidine-5-phosphate pyrophosphate phosphoribosyltransferase (OROTPT), EC 2.4.2.10
   Orotate + 5-Phospho-alpha-D-ribose 1-diphosphate → Orotidine 5-phosphate + Diphosphate  (cytosol)
   Genes: 1154783.3.1665_13.peg

7. Orotidine-5-Phosphate Decarboxylase (OMPDC), EC 4.1.1.23
   H+ + Orotidine 5-phosphate → CO2 + UMP  (cytosol)
   Genes: 1154783.3.1664_14.peg

8. Uridine Kinase (ATP:Uridine) (URIK1), EC 2.7.1.213, 2.7.1.48
   ATP + Uridine → ADP + H+ + UMP  (cytosol)
   Genes: SAG0024_RS113315 or udk

9. cytidine kinase (dCTP:Cytidine) (URIK10), EC 2.7.1.48
   Cytidine + dCTP → CMP + dCDP + H+  (cytosol)
   Genes: SAG0024_RS113315

10. cytidine kinase (dUTP:Cytidine) (URIK11), EC 2.7.1.48
   Cytidine + dUTP → CMP + dUDP + H+  (cytosol)
   Genes: SAG0024_RS113315

11. cytidine kinase (dATP:Cytidine) (URIK12), EC 2.7.1.48
   Cytidine + dATP → CMP + dADP + H+  (cytosol)
   Genes: SAG0024_RS113315

12. cytidine kinase (dGTP:Cytidine) (URIK13), EC 2.7.1.48
   Cytidine + dGTP → CMP + dGDP + H+  (cytosol)
   Genes: SAG0024_RS113315

13. cytidine kinase (dTTP:Cytidine) (URIK14), EC 2.7.1.48
   Cytidine + dTTP → CMP + dTDP + H+  (cytosol)
   Genes: SAG0024_RS113315

14. uridine kinase (GTP:Uridine) (URIK2), EC 2.7.1.48
   GTP + Uridine → GDP + H+ + UMP  (cytosol)
   Genes: SAG0024_RS113315 or udk

15. uridine kinase (ITP:Uridine) (URIK3), EC 2.7.1.48
   ITP(3-) + Uridine → H+ + IDP(3-) + UMP  (cytosol)
   Genes: SAG0024_RS113315 or udk

16. uridine kinase (UTP:Uridine) (URIK4), EC 2.7.1.48
   Uridine + UTP → H+ + UDP + UMP  (cytosol)
   Genes: SAG0024_RS113315

17. uridine kinase (dCTP:Uridine) (URIK5), EC 2.7.1.48
   dCTP + Uridine → dCDP + H+ + UMP  (cytosol)
   Genes: SAG0024_RS113315

18. uridine kinase (dUTP:Uridine) (URIK6), EC 2.7.1.48
   dUTP + Uridine → dUDP + H+ + UMP  (cytosol)
   Genes: SAG0024_RS113315

19. uridine kinase (dATP:Uridine) (URIK7), EC 2.7.1.48
   dATP + Uridine → dADP + H+ + UMP  (cytosol)
   Genes: SAG0024_RS113315

20. uridine kinase (dGTP:Uridine) (URIK8), EC 2.7.1.48
   dGTP + Uridine → dGDP + H+ + UMP  (cytosol)
   Genes: SAG0024_RS113315

21. uridine kinase (dTTP:Uridine) (URIK9), EC 2.7.1.48
   dTTP + Uridine → dTDP + H+ + UMP  (cytosol)
   Genes: SAG0024_RS113315

22. yUMP synthetase (YUMPS), EC 4.2.1.70
   alpha-D-Ribose 5-phosphate + uracil ⇌ H2O + Pseudouridine 5-phosphate  (cytosol)
   Genes: (SAG0024_RS114345 and SAG0024_RS114030) or (unknown gene and (SAG0024_RS117885 or WP_001222206.1) and (SAG0024_RS113755 or SAG0024_RS113200) and SAG0024_RS122545 and unknown genes

Genes: 1154783.3.1667_5.peg, 1154783.3.1668_4.peg, 1154783.3.1669_1.peg, 1154783.3.17_4.peg, 1154783.3.18_1.peg, 1154783.3.1796_19.peg, 1154783.3.379_9.peg, 1154783.3.1050_6.peg, 1154783.3.1666_6.peg, 1154783.3.1688_6.peg, 1154783.3.1664_14.peg, 1154783.3.1665_13.peg, SAG0024_RS113315, udk, SAG0024_RS114345, SAG0024_RS114030, SAG0024_RS117885, WP_001222206.1, SAG0024_RS113755, SAG0024_RS113200, SAG0024_RS122545